Riboflavin metabolism in Prevotella bivia DSM 20514
Subsystem of 868129.3 (emmamglass/bacterialvaginosis_interactions), a genome-scale metabolic model of Prevotella bivia DSM 20514. It holds 11 reactions and 11 genes.
The model file names no subsystems; reactions are grouped by the subsystem or pathway that their identifiers have in BiGG, VMH, KEGG or MetaCyc, so a group may be only a fragment of its pathway.
Gene identifiers with a prefix, such as pmz:HMPREF0659_A5402, appear to be sequence matches in KEGG and can belong to other species.

1. 3,4-Dihydroxy-2-butanone 4-phosphate synthase, EC 4.1.99.12
   D-Ribulose5-phosphate => Formate + 3-4-dihydroxy-2-butanone4-phosphate + H+  (cytosol)
   Genes: pmz:HMPREF0659_A5402 or dvu:DVU1775

2. 5-amino-6-(D-ribitylamino)uracil butanedionetransferase, EC 2.5.1.78
   4--1-D-Ribitylamino-5-aminouracil + 3-4-dihydroxy-2-butanone4-phosphate => 2 H2O + Phosphate + H+ + 6-7-Dimethyl-8--1-D-ribityllumazine  (cytosol)
   Genes: pdn:HMPREF9137_0133

3. 6,7-Dimethyl-8-(1-D-ribityl)lumazine:6,7-dimethyl-8-(1-D-ribityl), EC 2.5.1.9
   2 6-7-Dimethyl-8--1-D-ribityllumazine + H+ => 4--1-D-Ribitylamino-5-aminouracil + Riboflavin  (cytosol)
   Genes: pfus:ADJ77_08385

4. ATP:riboflavin 5'-phosphotransferase, EC 2.7.1.26
   Riboflavin + ATP <=> ADP + FMN  (cytosol)
   Genes: pmz:HMPREF0659_A7207 or sbr:SY1_23010

5. ATP:FMN adenylyltransferase, EC 2.7.7.2
   ATP + FMN => PPi + FAD  (cytosol)
   Genes: pmz:HMPREF0659_A7207 or sbr:SY1_23010

6. Fmn Hydrolase, EC 3.1.3.-, 3.1.3.102, 3.1.3.2
   H2O + FMN => Phosphate + H+ + Riboflavin  (cytosol)
   Genes: gps:C427_4072 or rhg:EXZ61_07440

7. GTP 7,8-8,9-dihydrolase (diphosphate-forming), EC 3.5.4.25
   GTP + 3 H2O => PPi + 2,5-Diamino-6-(5'-phosphoribosylamino)-4-pyrimidineone + Formate + 3 H+  (cytosol)
   Genes: pmz:HMPREF0659_A5402

8. 2,5-Diamino-6-hydroxy-4-(5-phosphoribosylamino)-pyrimidine 2-aminohydrolase, EC 3.5.4.26
   H2O + H+ + 2,5-Diamino-6-(5'-phosphoribosylamino)-4-pyrimidineone => 5-Amino-6--5-phosphoribosylaminouracil + NH3  (cytosol)
   Genes: pit:PIN17_A0657

9. 5-Amino-6-(5-Phosphoribitylamino)Uracil:Nadp+ 1'-Oxidoreductase, EC 1.1.1.193
   NADP + 5-Amino-6--5-phosphoribitylaminouracil <=> NADPH + H+ + 5-Amino-6--5-phosphoribosylaminouracil  (cytosol)
   Genes: pit:PIN17_A0657

10. 5-amino-6-(5-phosphoribitylamino)uracil phosphatase, EC 3.1.3.-, 3.1.3.104
   5-Amino-6--5-phosphoribitylaminouracil + H2O => Phosphate + 4--1-D-Ribitylamino-5-aminouracil  (cytosol)
   Genes: paea:R70723_27310 or hmn:HM131_02740 or rhg:EXZ61_07440

11. FAD nucleotidohydrolase, EC 3.6.1.18, 3.6.1.9
   FAD + H2O => FMN + AMP + 2 H+  (cytosol)